E_coli_KTE31_388739.3_gf_NN (MGXlab/DNNGIOR): Streptomycin biosynthesis
Organism: an organism or community that the file does not name
6 reactions.
The model file names no subsystems; reactions are grouped by the subsystem or pathway that their identifiers have in BiGG, VMH, KEGG or MetaCyc, so a group may be only a fragment of its pathway.

1. dTTP:alpha-D-glucose-1-phosphate thymidylyltransferase, EC 2.7.7.24
   Glucose-1-phosphate + TTP => dTDPglucose + PPi  (cytosol)

2. dTDPglucose 4,6-hydro-lyase, EC 4.2.1.46
   dTDPglucose => H2O + dTDP-4-oxo-6-deoxy-D-glucose  (cytosol)

3. dTDP-4-dehydro-6-deoxy-D-glucose 3,5-epimerase, EC 5.1.3.13
   dTDP-4-oxo-6-deoxy-D-glucose <=> dTDP-4-oxo-L-rhamnose  (cytosol)

4. dTDP-6-deoxy-L-mannose:NADP+ 4-oxidoreductase, EC 1.1.1.133
   dTDP-rhamnose + NADP <=> NADPH + H+ + dTDP-4-oxo-L-rhamnose  (cytosol)

5. 1D-myo-Inositol 3-phosphate phosphahydrolase, EC 3.1.3.25
   Inositol 3-phosphate + H2O => Phosphate + L-Inositol  (cytosol)

6. ATP:D-glucose 6-phosphotransferase, EC 2.7.1.1, 2.7.1.2
   ATP + D-Glucose => ADP + H+ + D-glucose-6-phosphate  (cytosol)